Others in Escherichia coli P0298942 3
Subsystem of AGORA2 Escherichia coli P0298942 3, a genome-scale metabolic model of Escherichia coli P0298942 3, version 2.01. It holds 4 reactions and 4 genes.

1. Carnityl-CoA dehydratse, EC 4.2.1.149
   L-Carnitinyl-CoA <=> crotonobetainyl-CoA + H2O  (cytosol)
   Genes: ECP02989423_RS00120

2. 2,3-dihydroxybenzoate adenylate synthase, EC 2.7.7.58
   2,3-Dihydroxybenzoate + ATP + H+ => (2,3-Dihydroxybenzoyl)adenylate + Diphosphate  (cytosol)
   Genes: ECP02989423_RS03060

3. NADPH protein-disulfide oxidoreductase
   NADP+ + Protein dithiol <=> H+ + NADPH + Protein disulfide  (cytosol)
   Genes: ECP02989423_RS23485

4. Peptide-methionine thioredoxin-disulfide S-oxidoreductase
   H2O + Peptide-L-methionine + Oxidized thioredoxin <=> Peptide-L-methionine (R)-S-oxide + Reduced thioredoxin  (cytosol)
   Genes: ECP02989423_RS09830

Genes: ECP02989423_RS00120, ECP02989423_RS03060, ECP02989423_RS23485, ECP02989423_RS09830